Lactobacillus plantarum strain TMW 1.277 (Tjmoutinho/Lactobacillus): Arginine and proline metabolism
Organism: Lactiplantibacillus plantarum
21 reactions and 17 genes.
The model file names no subsystems; reactions are grouped by the subsystem or pathway that their identifiers have in BiGG, VMH, KEGG or MetaCyc, so a group may be only a fragment of its pathway.

1. Creatinine iminohydrolase, EC 3.5.4.1, 3.5.4.21
   H2O + H+ + Creatinine <=> NH3 + N-Methylhydantoin  (cytosol)
   Genes: 1590_._470_._peg_._1209

2. 1-Pyrroline-4-hydroxy-2-carboxylate aminohydrolase (decyclizing), EC 3.5.4.22
   NH3 + 2,5-Dioxopentanoate => H2O + H+ + 1-Pyrroline-4-hydroxy-2-carboxylate  (cytosol)
   Genes: 1590_._470_._peg_._1207

3. gamma-glutamyl-gamma aminobutyric acid dehydrogenase, EC 1.2.1.-
   H2O + NADP + gamma-glutamyl-gamma-butyraldehyde => NADPH + 2 H+ + gamma-Glutamyl-GABA  (cytosol)
   Genes: 1590_._470_._peg_._2172

4. N2-Acetyl-L-ornithine:2-oxoglutarate aminotransferase, EC 2.6.1.11
   2-Oxoglutarate + N-Acetylornithine <=> L-Glutamate + 2-Acetamido-5-oxopentanoate  (cytosol)
   Genes: 1590_._470_._peg_._478

5. ATP:L-glutamate 5-phosphotransferase, EC 2.7.2.11
   ATP + L-Glutamate <=> ADP + L-Glutamyl 5-phosphate  (cytosol)
   Genes: 1590_._470_._peg_._14

6. L-glutamate-5-semialdehyde:NADP+ 5-oxidoreductase (phosphorylating), EC 1.2.1.41
   NADPH + H+ + L-Glutamyl 5-phosphate => NADP + Phosphate + L-Glutamate5-semialdehyde  (cytosol)
   Genes: 1590_._470_._peg_._15

7. L-glutamate 5-semialdehyde dehydratase (spontaneous)
   L-Glutamate5-semialdehyde => H2O + H+ + 1-Pyrroline-5-carboxylate  (cytosol)

8. L-Proline:NADP+ 5-oxidoreductase, EC 1.5.1.2
   NADP + L-Proline <=> NADPH + 2 H+ + 1-Pyrroline-5-carboxylate  (cytosol)
   Genes: 1590_._470_._peg_._507

9. L-Proline:NAD+ 5-oxidoreductase, EC 1.5.1.2
   NAD + L-Proline <=> NADH + 2 H+ + 1-Pyrroline-5-carboxylate  (cytosol)
   Genes: 1590_._470_._peg_._507

10. Acetyl-CoA:L-glutamate N-acetyltransferase, EC 2.3.1.1
   Acetyl-CoA + L-Glutamate => CoA + H+ + N-Acetyl-L-glutamate  (cytosol)
   Genes: 1590_._470_._peg_._476

11. N2-Acetyl-L-ornithine:L-glutamate N-acetyltransferase, EC 2.3.1.35
   L-Glutamate + N-Acetylornithine <=> Ornithine + N-Acetyl-L-glutamate  (cytosol)
   Genes: 1590_._470_._peg_._476

12. L-ornithine carboxy-lyase (putrescine-forming), EC 4.1.1.17
   Ornithine + H+ => CO2 + Putrescine  (cytosol)
   Genes: 1590_._470_._peg_._1438

13. L-Arginine:4-aminobutanoate amidinotransferase, EC 2.1.4.1
   L-Arginine + GABA <=> Ornithine + 4-Guanidinobutanoate  (cytosol)
   Genes: 1590_._470_._peg_._2966

14. Carbamoyl-phosphate:L-ornithine carbamoyltransferase, EC 2.1.3.3
   Ornithine + Carbamoylphosphate => Phosphate + H+ + Citrulline  (cytosol)
   Genes: 1590_._470_._peg_._479

15. ATP:N-acetyl-L-glutamate 5-phosphotransferase, EC 2.7.2.8
   ATP + N-Acetyl-L-glutamate <=> ADP + n-acetylglutamyl-phosphate  (cytosol)
   Genes: 1590_._470_._peg_._477 or 1590_._470_._peg_._477

16. N-acetyl-L-glutamate-5-semialdehyde:NADP+ 5-oxidoreductase (phosphrylating), EC 1.2.1.38
   NADPH + H+ + n-acetylglutamyl-phosphate => NADP + Phosphate + 2-Acetamido-5-oxopentanoate  (cytosol)
   Genes: 1590_._470_._peg_._475

17. 4-Guanidinobutanamide amidohydrolase, EC 3.5.1.4
   H2O + 4-Guanidinobutanamide => NH3 + 4-Guanidinobutanoate  (cytosol)
   Genes: 1590_._470_._peg_._385

18. carbamoyl-phosphate:N2-acetyl-L-ornithine carbamoyltransferase, EC 2.1.3.9
   Carbamoylphosphate + N-Acetylornithine => Phosphate + H+ + N-Acetyl-L-citrulline  (cytosol)
   Genes: 1590_._470_._peg_._2965 or 1590_._470_._peg_._921

19. 4-Aminobutyraldehyde:NAD+ oxidoreductase, EC 1.2.1.3
   H2O + NADP + 4-Aminobutanal => NADPH + 2 H+ + GABA  (cytosol)
   Genes: 1590_._470_._peg_._41

20. 4-aminobutanal:NAD+ 1-oxidoreductase, EC 1.2.1.-, 1.2.1.19, 1.2.1.3
   H2O + NAD + 4-Aminobutanal => NADH + 2 H+ + GABA  (cytosol)
   Genes: 1590_._470_._peg_._41 or 1590_._470_._peg_._2172

21. rxn05126, EC 1.2.1.-
   H2O + NAD + gamma-glutamyl-gamma-butyraldehyde => NADH + 2 H+ + gamma-Glutamyl-GABA  (cytosol)
   Genes: 1590_._470_._peg_._2172

Genes: 1590_._470_._peg_._14, 1590_._470_._peg_._476, 1590_._470_._peg_._1209, 1590_._470_._peg_._1438, 1590_._470_._peg_._1207, 1590_._470_._peg_._2172, 1590_._470_._peg_._478, 1590_._470_._peg_._385, 1590_._470_._peg_._477, 1590_._470_._peg_._507, 1590_._470_._peg_._2965, 1590_._470_._peg_._921, 1590_._470_._peg_._2966, 1590_._470_._peg_._41, 1590_._470_._peg_._15, 1590_._470_._peg_._475, 1590_._470_._peg_._479